MLST in Pseudomonas aeruginosa PAO1
Subsystem of Pseudomonas aeruginosa PAO1 SEED model (ModelSEED/ProjectNotebooks), a genome-scale metabolic model of Pseudomonas aeruginosa PAO1. It holds 5 reactions and 5 genes.

reaction | equation | compartment | EC | gene rule | PMID
rxn00173: Acetyl-CoA:orthophosphate acetyltransferase | Phosphate + Acetyl-CoA + H+ <-> CoA + Acetylphosphate | cytosol | 2.3.1.8 | peg.836 | -
rxn01509: ATP:(d)GMP phosphotransferase | ATP + dGMP <-> ADP + dGDP | cytosol | 2.7.4.8 | peg.3373 or peg.5333 | -
rxn00239: ATP:(d)GMP phosphotransferase | ATP + GMP <-> ADP + GDP | cytosol | 2.7.4.8 | peg.3373 or peg.5333 | -
rxn00747: D-Glyceraldehyde-3-phosphate ketol-isomerase | Glyceraldehyde3-phosphate <-> Glycerone-phosphate | cytosol | 5.3.1.1 | peg.4746 | -
rxn00114: ATP:carbamate phosphotransferase | ATP + CO2 + NH3 <-> ADP + H+ + Carbamoylphosphate | cytosol | 2.7.2.2 | peg.5170 | -